AGORA2 Escherichia coli MP021017 1: Exchange/demand reaction
Organism: Escherichia coli MP021017 1
581 reactions and 113 genes.

1. Demand for ATP, Cytosolic
   ATP + H2O => ADP + H+ + phosphate  (cytosol)

2. DNA replication
   => DNA replication  (cytosol)
   Genes: ECMP0210171_RS02530 and ECMP0210171_RS18460 and (WP_001295576.1 or ECMP0210171_RS07530) and unknown genes and ECMP0210171_RS22810 and (WP_000059111.1 or ECMP0210171_RS22365) and unknown gene and ECMP0210171_RS06750 and unknown gene and (WP_001281218.1 or ECMP0210171_RS13660) and (ECMP0210171_RS22350 or WP_000072067.1) and unknown gene and ECMP0210171_RS14580 and ECMP0210171_RS01970 and ECMP0210171_RS03850 and unknown gene and (ECMP0210171_RS00145 or WP_000290789.1 or ECMP0210171_RS24210) and ECMP0210171_RS23480 and ECMP0210171_RS22360 and ECMP0210171_RS18395 and (ECMP0210171_RS18645 or WP_000918827.1)

3. Protein biosynthesis
   => Protein biosynthesis  (cytosol)
   Genes: ECMP0210171_RS10760 and ECMP0210171_RS19925 and ECMP0210171_RS19935 and ECMP0210171_RS24935 and ECMP0210171_RS21190 and ECMP0210171_RS19865 and ECMP0210171_RS19920 and ECMP0210171_RS10750 and ECMP0210171_RS19825 and (ECMP0210171_RS17710 or ECMP0210171_RS24555) and ECMP0210171_RS19900 and ECMP0210171_RS20050 and ECMP0210171_RS19855 and ECMP0210171_RS19830 and ECMP0210171_RS01895 and ECMP0210171_RS19860 and unknown gene and ECMP0210171_RS19820 and ECMP0210171_RS15255 and ECMP0210171_RS23795 and ECMP0210171_RS13030 and (ECMP0210171_RS19775 or WP_001402578.1) and ECMP0210171_RS25240 and ECMP0210171_RS19810 and ECMP0210171_RS10085 and ECMP0210171_RS19455 and unknown gene and ECMP0210171_RS23805 and ECMP0210171_RS16020 and ECMP0210171_RS24950 and ECMP0210171_RS16575 and ECMP0210171_RS21195 and ECMP0210171_RS01145 and unknown gene and ECMP0210171_RS22370 and ECMP0210171_RS02280 and ECMP0210171_RS05535 and ECMP0210171_RS23485 and ECMP0210171_RS10735 and ECMP0210171_RS03860 and ECMP0210171_RS20055 and ECMP0210171_RS11560 and unknown gene and ECMP0210171_RS19905 and ECMP0210171_RS10730 and ECMP0210171_RS01160 and ECMP0210171_RS20270 and ECMP0210171_RS19870 and ECMP0210171_RS23800 and ECMP0210171_RS16035 and ECMP0210171_RS19850 and ECMP0210171_RS19875 and ECMP0210171_RS19845 and ECMP0210171_RS19895 and ECMP0210171_RS24945 and ECMP0210171_RS19145 and ECMP0210171_RS01990 and ECMP0210171_RS19945 and ECMP0210171_RS06700 and ECMP0210171_RS05345 and ECMP0210171_RS11685 and ECMP0210171_RS21610 and ECMP0210171_RS19910 and ECMP0210171_RS19885 and ECMP0210171_RS19880 and ECMP0210171_RS19890 and ECMP0210171_RS19250 and ECMP0210171_RS14640 and ECMP0210171_RS19450 and ECMP0210171_RS18640 and ECMP0210171_RS19255 and ECMP0210171_RS21605 and ECMP0210171_RS19930 and ECMP0210171_RS19915 and ECMP0210171_RS19835 and ECMP0210171_RS19940 and ECMP0210171_RS10745

4. RNA transcription
   => RNA transcription  (cytosol)
   Genes: (ECMP0210171_RS19165 or WP_001031057.1) and (WP_000239730.1 or ECMP0210171_RS22375) and ECMP0210171_RS16025 and ECMP0210171_RS14120 and ECMP0210171_RS18595 and ECMP0210171_RS19815 and (ECMP0210171_RS11865 or WP_000437375.1 or ECMP0210171_RS18650 or WP_001410254.1) and ECMP0210171_RS23810 and ECMP0210171_RS15800 and unknown genes and ECMP0210171_RS23815

Boundary reactions, cytosol, leaves the system: 4-Hydroxy-benzyl alcohol; 5-deoxyribose; 5-Methylthio-D-ribose; S-Adenosyl-4-methylthio-2-oxobutanoate; glycolaldehyde; Hydroquinone; Sodium; Biotin; 5-Deoxyadenosine; glycine betaine; KDO(2)-lipid IV(A) with laurate; [ThiS protein].

Boundary reactions, cytosol, both ways: 4,5-dihydroxy-2,3-pentanedione; Produced biomass; 5,6-Dimethylbenzimidazole; Sulfur; Thiocarboxy-[ThiS protein].

Boundary reactions, extracellular space, both ways: 1,5-Diaminopentane; 1-hydroxy S-ibuprofen; 1-hydroxy S-ibuprofen-glucuronide; 1-OH-midazolam-glucuronide; 1-OH-midazolam; 2-Dehydro-3-deoxy-D-gluconate; 2-Demethylmenaquinone 8; 2-hydroxy-atorvastatin-acid / ortho-hydroxy-atorvastatin acid; 2-hydroxy-atorvastatin-acyl-glucuronide; 2-hydroxy-atorvastatin-lactone / ortho-hydroxy-atorvastatin lactone; 2-hydroxy-atorvastatin-lactone-glucuronide; 2-hydroxy-S-ibuprofen; 2-hydroxy S-ibuprofen-glucuronide; 2-Hydroxyphenylacetate; 2-Oxobutanoate; 2-Hydroxycarbamazepine; 2-Hydroxy Carbamazepine Glucuronide; 2-Hydroxymetronidazole; 2-Hydroxymetronidazole Glucuronide; (3,4-dihydroxyphenyl)acetate; L-dopa; 3-hydroxy S-ibuprofen; 3-hydroxy S-ibuprofen-glucuronide; 3-Hydroxyphenylacetate; 3-methoxy-acetaminophen; 3-Hydroxycarbamazepine; 3-Hydroxy Carbamazepine Glucuronide; 3-Hydroxydesloratadine; 3-Hydroxydesloratadine Glucuronide; 3-Hydroxy N-Desethylamiodarone (3-Hydroxy_MDEA) (M8); 3-Hydroxy N-Desethylamiodarone Glucuronide (3-Hydroxy_MDEA_Glc) (M15); 3-Hydroxymorphinan; 3-Hydroxymorphinan O-Glucuronide; 4-Aminobutanoate; 4-Aminobenzoate; 4-Dehydroxytempol; 4-Dehydroxytempol 1-O-Glucuronide; 4-OH-midazolam-glucuronide; 4-Hydroxydiclofenac; 4-Hydroxydiclofenac Glucuronide; 4-Hydroxybenzyl Ketoprofen; 4-Hydroxybenzyl Ketoprofen Glucuronide; 4-Hydroxy Levamisole (M1); 4-Hydroxy Levamisole Glucuronide; 4-Hydroxymethamphetamine; 4-Hydroxymethamphetamine Glucuronide; 4-Hydroxypropanolol; 4-Hydroxypropranolol Glucuronide; 4-Hydroxytriazolam; 4-Hydroxy Triazolam Glucuronide; 4-Hydroxyvoriconazole; 4-Hydroxyvoriconazole Glucuronide; 4-OH-midazolam; 5-Aminosalicylic Acid (Mesalamine); 5-Fluorouracil; 5-Methyltetrahydrofolate; 5-Hydroxy-Sulfapyridine; 5-Hydroxy-Sulfapyridine-O-Glucuronide; 5-hydroxy-fluvastatin; 5-hydroxy-fluvastatin-glucuronide; 6-beta-OH-gliclazide; 6-beta-OH-gliclazide-glucuronide; 6-hydroxy-fluvastatin; 6-hydroxy-fluvastatin-glucuronide; 7-Aminoclonazepam; 7-beta-OH-gliclazide; 7-beta-OH-gliclazide-glucuronide; 7-Dehydrochenodeoxycholate; 3alpha,12alpha-Dihydroxy-7-oxo-5beta-cholanate; 7-hydroxy-Efavirenz; 7-hydroxy-Efavirenz Glucuronide; 8,14-Dihydroxyefavirenz; 8,14-Dihydroxyefavirenz Glucuronide; 8-hydroxy-Efavirenz; 8-hydroxy-Efavirenz Glucuronide; chenodeoxycholate; L-cysteate(1-); N-Hydroxylated Phenacetin; N-Hydroxylated Phenacetin Glucuronide; R-6-Hydroxywarfarin; R-6-Hydroxywarfarin Glucuronate; R-7-Hydroxywarfarin; R-7-Hydroxy Warfarin Glucuronate; R-8-Hydroxywarfarin; R-8-Hydroxywarfarin Glucuronate; S-4-Hydroxywarfarin; S-4-Hydroxywarfarin Glucuronate; S-6-Hydroxywarfarin; S-6-Hydroxywarfarin Glucuronate; Acetate; N-Acetyl-5-Aminosalicylic Acid; Acetyl 4-Aminobenzoylglycine; Acetyl 4-Aminobenzoylglycine Glucuronide; Acetoacetate; Acetaldehyde; N-acetyl-D-glucosamine; N-Acetylisoniazid; acetaminophen/ paracetamol; Acetaminophen Glucuronide; Acetaminophen glucuronide; Adenosine; Adenosylcobalamin; 2-Oxoglutarate; D-alanine; L-alanine; L-alanyl-L-aspartate; L-alanyl-L-glutamine; L-alanyl-L-glutamate; L-alanylglycine; L-alanyl-L-histidine; L-alanyl-L-leucine; L-alanyl-L-threonine; Allantoin; 4-Hydroxyalprazolam; 4-Hydroxyalprazolam Glucuronide; Alpha-Hydroxyalprazolam; Alpha-Hydroxyalprazolam Glucuronide; Desmethylalfentanil (AM14); Desmethylalfentanil Glucuronide (AM14 Glucuronide); AM1c (cyclosporine); AM1c-glucuronide (cyclosporine); N-(4-Hydroxyphenyl)Propanamide (AM5); N-(4-Hydroxyphenyl)Propanamide Glucuronide (AM5 Glucuronide); Desmethylnoralfentanil (AM6); Desmethylnoralfentanil Glucuronide (AM6 Glucuronide); Amiodarone; Carboxylamiodarone (M12); Carboxylamiodarone Glucuronide (M19); Amiodarone Glucuronide (M16); 4-Aminobenzoylglycine; 4-Aminobenzoylglycine Glucuronide; Oxidation Product Of M3 M6; Amantadine M6 Glucuronide; 7-Amino Nitrozepam; L-arabinose; Arbutin; L-arginine; L-asparagine; arsenite; arsenate; L-aspartate; atorvastatin-acid; atorvastatin-acyl-glucuronide / G2; atorvastatin-ether-glucuronide -G1; atorvastatin-lactone; atorvastatin-lactone-ether-glucuronide / G3; (Bis-(P-Hydroxyphenyl)-Pyridyl-2-Methane; Bis-(P-Hydroxy-Phenyl)-Pyridyl-2-Methane Glucuronide; BILR 355; BILR M10.

Boundary reactions, extracellular space, both ways: BILR M12; BILR M14; BILR M15; BILR M16; BILR M7; Bosentan; Bosentan Glucuronide; Biotin; Butyrate; butanesulfonate; benzoate; Benzoic Acid Glucuronide; Benzamide; calcium(2+); S-carboxy ibuprofen; S-carboxy ibuprofen glucuronide; Cob(I)alamin; Cob(II)alamin; Carbamazepine; Carbamazepine Glucuronide; Cadmium; CD6168; CD6168 Glucuronide; L-cysteinylglycine; Chloramphenicol; Chloramphenicol 3-Glucuronide; Choline; Cholate; Citrate; Chloride; Celecoxib; Carboxycelecoxib; Carboxycelecoxib Glucuronide; Celecoxib Glucuronide; Clopidogrel Carboxylic Acid; Clopidogrel Acyl-Beta-D-Glucuronide; Carbon dioxide; Co2+; L-Carnitine; cerivastatin-M1; cerivastatin-M23; cytosine; crotonobetaine; Cu2+; cerivastatin-M1-glucuronide; cerivastatin-M23-glucuronide; Cytidine; Clonazepam; Deaminated Amiodarone (M5); Deaminated Amiodarone Glucuronide (M14); 2-deoxyadenosine; Diclofenac; Diclofenac Acyl Glucuronide; deoxycholic acid; Deoxycytidine; Di-N-Desethylamiodarone (DDEA); Di-N-Desethylamiodarone Glucuronide Conjugate (DDEA_Glc); Desmethylastemizole; Desmethylastemozole Glucuronide; Gemcitabine; 2,2-Difluorodeoxyuridine; glycochenodeoxycholate; Deoxyguanosine; 5,6-Dihydro-5-fluorouracil; 2,3-dihydroxicinnamic acid; 3-(2,3-Dihydroxyphenyl)propanoate; Digoxin; Digoxin 16-Glucuronide; Deoxyinosine; Deleobuvir; Deleobuvir Glucuronide; Dimethylamine; Dimethyl sulfide; Dimethyl sulfoxide; 5-O-Desmethyl Donepezil; 6-O-Desmethyldonepezil; Donepezil Metabolite M11; Donepezil Metabolite M12; Donepezil Metabolite M13; Donepezil Metabolite M14; Donepezil Metabolite M9; Etravarine Dihydroxylated (M4, M5, M6); Etravarine Dihydroxylated Glucuronide; Dihydroxyvoriconazole; Dihydroxyvoriconazole Glucuronide; Dopamine; 2-deoxy-D-ribose; Deoxyuridine; Dextrorphan; Dextrorphan O-Glucuronide; Efavirenz; Efavirenz Glucuronide; Eltrombopag; Eltrombopag Glucuronide (M2); Eltrombopag M3 (Glucuronide Conjugate); Eltrombopag M4 (Glucuronide Conjugate); Estradiol c; 17beta-estradiol 3-glucosiduronic acid; Estriol c; 16-Glucuronide-estriol; Estrone cytosol; estrone 3-glucosiduronic acid; Ethanolamine; ethanesulfonate; Ethanol; Ezetimibe; Ezetimibe Glucuronide; formaldehyde; 5-Fluorocytosine; Fe2+; Fe3+; Ferrichrome; Folate; Formate; D-Fructose; D-Fructuronate; L-Fucose 1-phosphate; Fumarate; fluvastatin; fluvstatin-glucuronide; des-isopropyl-dihydro-fluvastatin-tetranor; des-isopropyl-dihydro-fluvastatin-tetranor-glucuronide; D-Glucose 6-phosphate; D-Galactose; D-Galactarate; D-Galactonate; galactitol; D-Galacturonate; D-Glucosamine; gamma-butyrobetaine; glycocholate; glucuronide-conjugate of 3-methoxy-acetaminophen; D-glucose; D-gluconate; D-glucarate(2-); D-glucuronate; L-glutamine; Galantamine; Galantamine Glucuronide; L-glutamate; Glycine; Glycyl-L-asparagine; Glycyl-L-aspartate; glycine betaine; Glycerol; Glycerol 3-phosphate; Gly-Cys; Glycyl-L-glutamine; Glycyl-L-glutamate; Glycylleucine.

Boundary reactions, extracellular space, both ways: Glycyl-L-methionine; Glycylphenylalanine; Glycylproline; Glycyl-L-tyrosine; Gemfibrozil; Gemfibrozil 1-O-Beta-Glucuronide; Gemfibrozil M1 (4-Ring Hydroxylated Metabolite); Gemfibrozil M2 (Benzyl Alcohol Metabolite); Gemfibrozil M3 (Benzoic Acid Metabolite); M3 Glucuronide; M2 Glucuronide; M1 Glucuronide; Guanosine; glucuronide-thiomethyl-acetaminophen conjugate; proton; Hydrogen; Water; Hexadecanoate (n-C16:0); hexanesulfonate; Hg2+; L-histidine; Hesperetin; Hesperetin 3,7-Diglucuronide; Hesperetin 3-O-Glucuronide (Aglycone Of Hesperidin); Hesperetin 3-O-Sulfate; Hesperetin 3-O-Glucuronide 7-Sulfate; Hesperetin 7-O-Glucuronide (Aglycone Of Hesperidin); Hesperetin 7-O-Sulfate; Hesperetin 7-O-Glucuronide 3-Sulfate; Hypoxanthine; ibuprofen-S; ibuprofen acyl glucuronide; L-Idonate; L-isoleucine; Indomethacin; Indomethacin Glucuronide; indole-3-acetate; Indole; Inosine; Indinavir; Indanyl Glucuronide M1; Isethionic acid; Isoniazid; Isosorbide 5-Mononitrate; Isosorbide 5-Mononitrate 2-Beta-D-Glucuronide; potassium; Ketoprofen (2-(3-Benzoylphenyl)Propionic Acid); Ketoprofen Glucuronide; D-lactate; L-lactate; Lactulose; Lactose; L-leucine; Losartan-E3174/ losartan-M6; Losartan; Losartan-N1-glucuronide; Losartan-M4 (glucuronide derivative); Losartan-N2-glucuronide / Losartan-M7; L-lysine; L-malate; Maltose; Maltohexaose; maltotriose; D-Mannose; D-Mannose 6-phosphate; mannotriose (beta-1,4); Midazolam; Midazolam Glucuronide; Midazolam-Glucuronide; Melibiose; methanol; D-Methionine; L-methionine; L-methionyl-L-alanine; L-methionine-R-sulfoxide; L-Methionine Sulfoxide; magnesium; Misonidazole; Misonidazole Glucuronide; Mn2+; D-Mannitol; 3-(n-Morpholino)Propanesulfonic Acid; Menaquinone 7; Menaquinone 8; Morphine; Morphine 3-Glucuronide; Morphine 6-Glucuronide; methanesulfonate; Metronidazole; Metronidazole Beta-D-Glucuronide; Sodium; Nicotinate; Nicotinamide; Nitrosochloramphenicol; Ammonium; NMN; Nitrite; Nitrate; Nisoldipine (M5); Nisoldipine (M5) Glucuronide; Norverapamil; Norverapamil Glucuronide; Nitrazepam, Benzalin, Neozepam; O2; octadecanoate (n-C18:0); O-Desmethylepigalantamine; O-Desmethylepigalantamine Glucuronide; O-Desmethylgalantamine; O-Desmethylgalantamine Glucuronide; Etravarine Monohydroxylated (M1, M2, M3); Etravarine Monohydroxylated Glucuronide (M7); P-Hydroxyphenobarbital; Phenobarbital O-Glucuronide; Ornithine; oxalate(2-); phenylacetate; Lead; p-Cresol; L-phenylalanine; Protoheme; p-hydroxyphenylpropionic acid; 3-(3-Hydroxyphenyl)Propionate Glucuronide; Phenacetin Glucuronide; hydrogenphosphate; Pimelate; (R)-Pantothenate; Propionate; Diphosphate; Phenylpropanoate; L-proline; Probenecid; Probenecid Acyl Beta-D-Glucuronide; Prontosil; Prontosil Glucuronide; Propranolol; Propranolol Glucuronide; Paroxetine Mi; Paroxetine Mii; Paroxetine Mii Glucuronide; Paroxetine Mi Glucuronide; Putrescine; pitavastatin; pitavastatin-glucuronide; pravastatin; pravastatin glucuronide; Pyridoxamine; Pyridoxal; Pyridoxine; R406; Lactam N-Glucuronide Of R406.

Boundary reactions, extracellular space, both ways: R529; Glucuronide R529; R788 (Fostamatinib); Regorafenib; regorafenib-N-ß-glucuronide; Repaglinide; Repaglinide Acyl-Beta-D-Glucuronide; D-ribose; Riboflavin; SKF 104557 (N-Despropyl Ropinirole); SKF 104557 Carbamyl Glucuronide; SKF 96990; SKF 96990 Glucuronide; Hydroxy Ropinirole; SKF 89124 Glucuronide; rosuvastatin; rosuvastatin-glucuronide; Salicin; Sb-611855 (Intermediate Of M3); Sb_Y (Intermediate Of M4); D-glucitol; SCH 488128; SCH 57871; SCH 57871 Glucuronide; selenate; selenite; D-serine; L-serine; Nw 1689 (N-Dealkylated Safinamide); Nw 1689 Acyl Glucuronide; Sulfathiazole; Sulfathiazole Glucuronide; Siroheme; simvastatin-acyl-glucuronide; 2-Sulfamoylacetylphenol; 2-Sulfamoylacetylphenol Glucuronide; simvastatin dihydroxy acid form; SN-38; SN38 glucuronide; sulfate; Spermidine; Sulfinpyrazone; Sulfinpyrazone Glucuronide; Sulfinpyrazone Sulfone; Sulfinpyrazone Sulfone Glucuronide; Sitagliptin; Sitagliptin M3 (Ether Glucuronide Conjugate Of A Hydroxylated Derivative); Sitagliptin M4 (N-Carbomyl Glucuronide Conjugate); Stachyose; Succinate; Sucrose; sulfoacetate; D-Tagaturonate; N-(2-Methyl-3-Chlorophenyl)-Anthranilic Acid; Taurine; taurocholate; taurochenodeoxycholate; Taurodeoxycholic acid; Troglitazone; Troglitazone Glucuronide; 5,6,7,8-Tetrahydrofolate; Thiamin; L-threonine; thiomethyl-sulphoxide-conjugate-acetaminophen; Thymidine; Tolfenamic Acid; Tolfenamic Acid 1A; Tolfenamic Acid 1B; Tolfenamic Acid 1X; Tolfenamic Acid 2; Tolfenamic Acid 2A; Tolfenamic Acid 3; Tolfenamic Acid 4; N-(2-Hydroxymethyl-3-Chlorophenyl)-Anthranilic Acid; N-(2-Hydroxymethyl-3-Chloro-4-Hydroxyphenyl)-Anthranilic Acid; N-(2-Formyl-3-Chlorophenyl) Anthranilic Acid; N-(2-Methyl-3- Chloro-4-Hydroxyphenyl)-Anthranilic Acid; Tolfenamic Acid M4A; N-(2-Methyl-3-Chloro-5-Hydroxyphenyl)-Anthranilic Acid; Tolfenamic Acid M5A; Tolfenamic Acid M5B; N-(2-Carboxy-3-Chlorophenyl)-Anthranilic Acid; N-(2-Methyl-3-Chloro-4-Metoxyphenyl)-Anthranilic Acid; Telmisartan; Telmisartan Glucuronide; trimethylamine; thiomethyl-conjugate-acetaminophen; Trimethylamine N-oxide; Tolcapone; Tolcapone N-Acetyl Amino Metabolite; Tolcapone N-Acetyl Amino Glucuronide; Tolcapone Amine Derivative; Tolcapone Amine Glucuronide; Tolcapone 3-Beta-D-Glucuronide; Tempol 1-O-Glucuronide And 4-O-Glucoside; Tempol 4-O-Glucoside; Tempol 4-O-Glucuronide; Tempol Hydroxylamine; Trehalose; L-tryptophan; thiomethyl-sulphoxide-acetaminophen-glucuronide; thiosulfate(2-); tetradecanoate (n-C14:0); L-tyrosine; uracil; Uridine; L-valine; Xanthine; aldehydo-D-xylose; Zinc.

Genes: ECMP0210171_RS02530, ECMP0210171_RS18460, WP_001295576.1, ECMP0210171_RS07530, ECMP0210171_RS22810, WP_000059111.1, ECMP0210171_RS22365, ECMP0210171_RS06750, WP_001281218.1, ECMP0210171_RS13660, ECMP0210171_RS22350, WP_000072067.1, ECMP0210171_RS14580, ECMP0210171_RS01970, ECMP0210171_RS03850, ECMP0210171_RS00145, WP_000290789.1, ECMP0210171_RS24210, ECMP0210171_RS23480, ECMP0210171_RS22360, ECMP0210171_RS18395, ECMP0210171_RS18645, WP_000918827.1, ECMP0210171_RS10760, ECMP0210171_RS19925, ECMP0210171_RS19935, ECMP0210171_RS24935, ECMP0210171_RS21190, ECMP0210171_RS19865, ECMP0210171_RS19920, ECMP0210171_RS10750, ECMP0210171_RS19825, ECMP0210171_RS17710, ECMP0210171_RS24555, ECMP0210171_RS19900, ECMP0210171_RS20050, ECMP0210171_RS19855, ECMP0210171_RS19830, ECMP0210171_RS01895, ECMP0210171_RS19860, ECMP0210171_RS19820, ECMP0210171_RS15255, ECMP0210171_RS23795, ECMP0210171_RS13030, ECMP0210171_RS19775, WP_001402578.1, ECMP0210171_RS25240, ECMP0210171_RS19810, ECMP0210171_RS10085, ECMP0210171_RS19455, ECMP0210171_RS23805, ECMP0210171_RS16020, ECMP0210171_RS24950, ECMP0210171_RS16575, ECMP0210171_RS21195, ECMP0210171_RS01145, ECMP0210171_RS22370, ECMP0210171_RS02280, ECMP0210171_RS05535, ECMP0210171_RS23485, ECMP0210171_RS10735, ECMP0210171_RS03860, ECMP0210171_RS20055, ECMP0210171_RS11560, ECMP0210171_RS19905, ECMP0210171_RS10730, ECMP0210171_RS01160, ECMP0210171_RS20270, ECMP0210171_RS19870, ECMP0210171_RS23800, ECMP0210171_RS16035, ECMP0210171_RS19850, ECMP0210171_RS19875, ECMP0210171_RS19845, ECMP0210171_RS19895, ECMP0210171_RS24945, ECMP0210171_RS19145, ECMP0210171_RS01990, ECMP0210171_RS19945, ECMP0210171_RS06700, ECMP0210171_RS05345, ECMP0210171_RS11685, ECMP0210171_RS21610, ECMP0210171_RS19910, ECMP0210171_RS19885, ECMP0210171_RS19880, ECMP0210171_RS19890, ECMP0210171_RS19250, ECMP0210171_RS14640, ECMP0210171_RS19450, ECMP0210171_RS18640, ECMP0210171_RS19255, ECMP0210171_RS21605, ECMP0210171_RS19930, ECMP0210171_RS19915, ECMP0210171_RS19835, ECMP0210171_RS19940, ECMP0210171_RS10745, ECMP0210171_RS19165, WP_001031057.1, WP_000239730.1, ECMP0210171_RS22375, ECMP0210171_RS16025, ECMP0210171_RS14120, ECMP0210171_RS18595, ECMP0210171_RS19815, ECMP0210171_RS11865, WP_000437375.1, ECMP0210171_RS18650, WP_001410254.1, ECMP0210171_RS23810, ECMP0210171_RS15800, ECMP0210171_RS23815